One subsystem of AGORA2 Fusobacterium sp 4 8, a genome-scale metabolic model of Fusobacterium sp 4 8, version 2.01: 275 reactions (part 1 of 2).

reaction | equation | compartment | EC | gene rule | PMID
1,5-Diaminopentane diffusion extracellular to periplasm | 1,5-Diaminopentane [extracellular space] ⇌ 1,5-Diaminopentane [periplasm] | several | - | - | -
1,5-Diaminopentane (cadaverine) export, periplasmatic | 1,5-Diaminopentane [cytosol] → 1,5-Diaminopentane [periplasm] | several | - | - | -
meso-2,6-Diaminoheptanedioate diffusion extracellular to periplasm | meso-2,6-Diaminoheptanedioate [extracellular space] ⇌ meso-2,6-Diaminoheptanedioate [periplasm] | several | - | - | -
meso-2,6-Diaminoheptanedioate transport via proton symport, reversible, periplasmatic | meso-2,6-Diaminoheptanedioate [periplasm] + H+ [periplasm] ⇌ meso-2,6-Diaminoheptanedioate [cytosol] + H+ [cytosol] | several | - | - | -
3-methyl-2-oxopentanoate diffusion extracellular to periplasm | 3-methyl-2-oxopentanoate [extracellular space] ⇌ 3-methyl-2-oxopentanoate [periplasm] | several | - | - | -
3-Methyl-2-oxopentanoate transport via proton symport reversible, periplasmatic | 3-methyl-2-oxopentanoate [periplasm] + H+ [periplasm] ⇌ 3-methyl-2-oxopentanoate [cytosol] + H+ [cytosol] | several | - | - | -
4-Aminobutanoate diffusion extracellular to periplasm | 4-Aminobutanoate [extracellular space] ⇌ 4-Aminobutanoate [periplasm] | several | - | - | -
4-aminobutyrate reversible transport in via proton symport, irreversible, periplasmatic | 4-Aminobutanoate [periplasm] + H+ [periplasm] → 4-Aminobutanoate [cytosol] + H+ [cytosol] | several | - | - | -
4-aminobutyrate/glutamate antiport, periplasmatic | 4-Aminobutanoate [cytosol] + L-glutamate [periplasm] ⇌ 4-Aminobutanoate [periplasm] + L-glutamate [cytosol] | several | - | - | -
7-Aminoclonazepam diffusion extracellular to periplasm | 7-Aminoclonazepam [extracellular space] ⇌ 7-Aminoclonazepam [periplasm] | several | - | - | -
7-Aminoclonazepam transport, reversible, hypothetical reaction, periplasmatic | 7-Aminoclonazepam [periplasm] ⇌ 7-Aminoclonazepam [cytosol] | several | - | - | -
acetoacetate diffusion extracellular to periplasm | Acetoacetate [extracellular space] ⇌ Acetoacetate [periplasm] | several | - | - | -
Acetoacetate Transport via Proton Symport, periplasmatic | Acetoacetate [periplasm] + H+ [periplasm] ⇌ Acetoacetate [cytosol] + H+ [cytosol] | several | - | - | -
acetaldehyde diffusion extracellular to periplasm | Acetaldehyde [extracellular space] ⇌ Acetaldehyde [periplasm] | several | - | - | -
Acetaldehyde Reversible Transport, periplasmatic | Acetaldehyde [periplasm] ⇌ Acetaldehyde [cytosol] | several | - | - | -
N-acetyl-D-glucosamine diffusion extracellular to periplasm | N-acetyl-D-glucosamine [extracellular space] ⇌ N-acetyl-D-glucosamine [periplasm] | several | - | - | -
N-Acetyl-D-glucosamine transport via PEP:Pyr PTS, periplasmatic | N-acetyl-D-glucosamine [periplasm] + Phosphoenolpyruvate [cytosol] → N-acetyl-D-glucosamine 6-phosphate(2-) [cytosol] + Pyruvate [cytosol] | several | - | - | -
Transport of Pyruvate Reversible via Proton Symport, periplasmatic | H+ [periplasm] + Pyruvate [periplasm] ⇌ H+ [cytosol] + Pyruvate [cytosol] | several | - | - | -
acetate diffusion extracellular to periplasm | Acetate [extracellular space] ⇌ Acetate [periplasm] | several | - | - | -
acetate transporter, periplasmatic | Acetate [periplasm] ⇌ Acetate [cytosol] | several | - | - | -
Adenine diffusion extracellular to periplasm | Adenine [extracellular space] ⇌ Adenine [periplasm] | several | - | - | -
Adenosylcobalamin diffusion extracellular to periplasm | Adenosylcobalamin [extracellular space] ⇌ Adenosylcobalamin [periplasm] | several | - | - | -
Adenosylcobalamin transport via ABC system, periplasmatic | Adenosylcobalamin [periplasm] + ATP [cytosol] + H2O [cytosol] → Adenosylcobalamin [cytosol] + ADP [cytosol] + H+ [cytosol] + phosphate [cytosol] | several | - | - | -
L-alanyl-L-aspartate diffusion extracellular to periplasm | L-alanyl-L-aspartate [extracellular space] ⇌ L-alanyl-L-aspartate [periplasm] | several | - | - | -
L-alanyl-L-aspartate transport via ABC system, periplasmatic | L-alanyl-L-aspartate [periplasm] + ATP [cytosol] + H2O [cytosol] → ADP [cytosol] + L-alanyl-L-aspartate [cytosol] + H+ [cytosol] + phosphate [cytosol] | several | - | - | -
L-alanyl-L-glutamine diffusion extracellular to periplasm | L-alanyl-L-glutamine [extracellular space] ⇌ L-alanyl-L-glutamine [periplasm] | several | - | - | -
L-alanyl-L-glutamine transport via ABC system, periplasmatic | L-alanyl-L-glutamine [periplasm] + ATP [cytosol] + H2O [cytosol] → ADP [cytosol] + L-alanyl-L-glutamine [cytosol] + H+ [cytosol] + phosphate [cytosol] | several | - | - | -
L-alanyl-L-glutamate diffusion extracellular to periplasm | L-alanyl-L-glutamate [extracellular space] ⇌ L-alanyl-L-glutamate [periplasm] | several | - | - | -
L-alanyl-L-glutamate transport via ABC system, periplasmatic | L-alanyl-L-glutamate [periplasm] + ATP [cytosol] + H2O [cytosol] → ADP [cytosol] + L-alanyl-L-glutamate [cytosol] + H+ [cytosol] + phosphate [cytosol] | several | - | - | -
L-alanylglycine diffusion extracellular to periplasm | L-alanylglycine [extracellular space] ⇌ L-alanylglycine [periplasm] | several | - | - | -
L-alanylglycine transport via ABC system, periplasmatic | L-alanylglycine [periplasm] + ATP [cytosol] + H2O [cytosol] → ADP [cytosol] + L-alanylglycine [cytosol] + H+ [cytosol] + phosphate [cytosol] | several | - | - | -
L-alanyl-L-histidine diffusion extracellular to periplasm | L-alanyl-L-histidine [extracellular space] ⇌ L-alanyl-L-histidine [periplasm] | several | - | - | -
L-alanyl-L-histidine transport via ABC system, periplasmatic | L-alanyl-L-histidine [periplasm] + ATP [cytosol] + H2O [cytosol] → ADP [cytosol] + L-alanyl-L-histidine [cytosol] + H+ [cytosol] + phosphate [cytosol] | several | - | - | -
L-alanyl-L-leucine diffusion extracellular to periplasm | L-alanyl-L-leucine [extracellular space] ⇌ L-alanyl-L-leucine [periplasm] | several | - | - | -
L-alanyl-L-leucine transport via ABC system, periplasmatic | L-alanyl-L-leucine [periplasm] + ATP [cytosol] + H2O [cytosol] → ADP [cytosol] + L-alanyl-L-leucine [cytosol] + H+ [cytosol] + phosphate [cytosol] | several | - | - | -
L-alanyl-L-threonine diffusion extracellular to periplasm | L-alanyl-L-threonine [extracellular space] ⇌ L-alanyl-L-threonine [periplasm] | several | - | - | -
L-alanyl-L-threonine transport via ABC system, periplasmatic | L-alanyl-L-threonine [periplasm] + ATP [cytosol] + H2O [cytosol] → ADP [cytosol] + L-alanyl-L-threonine [cytosol] + H+ [cytosol] + phosphate [cytosol] | several | - | - | -
L-alanine diffusion extracellular to periplasm | L-alanine [extracellular space] ⇌ L-alanine [periplasm] | several | - | - | -
L-Alanine Reversible Transport via Proton Symport, periplasmatic | L-alanine [periplasm] + H+ [periplasm] ⇌ L-alanine [cytosol] + H+ [cytosol] | several | - | - | -
7-Amino Nitrozepam diffusion extracellular to periplasm | 7-Amino Nitrozepam [extracellular space] ⇌ 7-Amino Nitrozepam [periplasm] | several | - | - | -
7-Amino Nitrozepam transport, reversible, hypothetical reaction, periplasmatic | 7-Amino Nitrozepam [periplasm] ⇌ 7-Amino Nitrozepam [cytosol] | several | - | - | -
Arbutin diffusion extracellular to periplasm | Arbutin [extracellular space] ⇌ Arbutin [periplasm] | several | - | - | -
arbutin transport via PEP:Pyr PTS, periplasmatic | Arbutin [periplasm] + Phosphoenolpyruvate [cytosol] → Arbutin 6-phosphate [cytosol] + Pyruvate [cytosol] | several | - | - | -
L-arginine diffusion extracellular to periplasm | L-arginine [extracellular space] ⇌ L-arginine [periplasm] | several | - | - | -
L arginine transport in via proton symport, periplasmatic | L-arginine [periplasm] + H+ [periplasm] → L-arginine [cytosol] + H+ [cytosol] | several | - | - | -
Y+Lat2 Utilized Transport, periplasmatic | L-arginine [periplasm] + Ornithine [cytosol] ⇌ L-arginine [cytosol] + Ornithine [periplasm] | several | - | - | -
Ornithine diffusion extracellular to periplasm | Ornithine [extracellular space] ⇌ Ornithine [periplasm] | several | - | - | -
L-asparagine diffusion extracellular to periplasm | L-asparagine [extracellular space] ⇌ L-asparagine [periplasm] | several | - | - | -
L-asparagine reversible transport via proton symport, periplasmatic | L-asparagine [periplasm] + H+ [periplasm] ⇌ L-asparagine [cytosol] + H+ [cytosol] | several | - | - | -
L-aspartate diffusion extracellular to periplasm | L-aspartate [extracellular space] ⇌ L-aspartate [periplasm] | several | - | - | -
L-aspartate reversible transport via proton symport, periplasmatic | L-aspartate [periplasm] + H+ [periplasm] ⇌ L-aspartate [cytosol] + H+ [cytosol] | several | - | - | -
Biotin diffusion extracellular to periplasm | Biotin [extracellular space] ⇌ Biotin [periplasm] | several | - | - | -
butanol diffusion extracellular to periplasm | butanol [extracellular space] ⇌ butanol [periplasm] | several | - | - | -
Butanol transport via proton symport, reversible, periplasmatic | butanol [periplasm] + H+ [periplasm] ⇌ butanol [cytosol] + H+ [cytosol] | several | - | - | -
butyrate diffusion extracellular to periplasm | Butyrate [extracellular space] ⇌ Butyrate [periplasm] | several | - | - | -
Butyrate Transport via Proton Symport, Reversible, periplasmatic | Butyrate [periplasm] + H+ [periplasm] ⇌ Butyrate [cytosol] + H+ [cytosol] | several | - | - | -
calcium(2+) diffusion extracellular to periplasm | calcium(2+) [extracellular space] ⇌ calcium(2+) [periplasm] | several | 3.6.3.8 | - | -
Calcium transport via proton antiport, irreversible, periplasmatic | calcium(2+) [periplasm] + H+ [cytosol] → calcium(2+) [cytosol] + H+ [periplasm] | several | - | - | -
cadmium transport out via ABC system, periplasmatic | ATP [cytosol] + Cadmium [cytosol] + H2O [cytosol] → ADP [cytosol] + Cadmium [periplasm] + H+ [cytosol] + phosphate [cytosol] | several | - | - | -
Cadmium diffusion extracellular to periplasm | Cadmium [extracellular space] ⇌ Cadmium [periplasm] | several | - | - | -
L-cysteinylglycine diffusion extracellular to periplasm | L-cysteinylglycine [extracellular space] ⇌ L-cysteinylglycine [periplasm] | several | - | - | -
L-cysteinylglycine transport via ABC system, periplasmatic | ATP [cytosol] + L-cysteinylglycine [periplasm] + H2O [cytosol] → ADP [cytosol] + L-cysteinylglycine [cytosol] + H+ [cytosol] + phosphate [cytosol] | several | - | - | -
Chloramphenicol diffusion extracellular to periplasm | Chloramphenicol [extracellular space] ⇌ Chloramphenicol [periplasm] | several | - | - | -
Chloramphenicol transport, reversible, hypothetical reaction, periplasmatic | Chloramphenicol [periplasm] ⇌ Chloramphenicol [cytosol] | several | - | - | -
Citrate diffusion extracellular to periplasm | Citrate [extracellular space] ⇌ Citrate [periplasm] | several | - | - | -
iron (III) dicitrate transport via ABC system, periplasmatic | ATP [cytosol] + 2 Citrate [periplasm] + Fe3+ [periplasm] + H2O [cytosol] → ADP [cytosol] + 2 Citrate [cytosol] + Fe3+ [cytosol] + H+ [cytosol] + phosphate [cytosol] | several | - | - | -
Chloride diffusion extracellular to periplasm | Chloride [extracellular space] ⇌ Chloride [periplasm] | several | - | - | -
Major Facilitator(MFS) TCDB:2.A.1.14.6, periplasmatic | Chloride [periplasm] ⇌ Chloride [cytosol] | several | - | - | -
carbon dioxide diffusion extracellular to periplasm | CO2 [extracellular space] ⇌ CO2 [periplasm] | several | - | - | -
CO2 Transporter via Diffusion, periplasmatic | CO2 [periplasm] ⇌ CO2 [cytosol] | several | - | - | -
Co2+ diffusion extracellular to periplasm | Co2+ [extracellular space] ⇌ Co2+ [periplasm] | several | - | - | -
cobalt transport in/out via permease (no H+), periplasmatic | Co2+ [cytosol] ⇌ Co2+ [periplasm] | several | - | - | -
Cobalt transport via ABC system, periplasmatic | ATP [cytosol] + Co2+ [periplasm] + H2O [cytosol] → ADP [cytosol] + Co2+ [cytosol] + H+ [cytosol] + phosphate [cytosol] | several | - | - | -
chromate transport out via proton antiport, periplasmatic | chromate [cytosol] + H+ [periplasm] ⇌ chromate [periplasm] + H+ [cytosol] | several | - | - | -
chromate diffusion extracellular to periplasm | chromate [extracellular space] ⇌ chromate [periplasm] | several | - | - | -
Cu2+ diffusion extracellular to periplasm | Cu2+ [extracellular space] ⇌ Cu2+ [periplasm] | several | - | - | -
Copper transport via ABC system, periplasmatic | ATP [cytosol] + Cu2+ [periplasm] + H2O [cytosol] → ADP [cytosol] + Cu2+ [cytosol] + H+ [cytosol] + phosphate [cytosol] | several | - | - | -
Copper export via ATPase, periplasmatic | ATP [cytosol] + Cu2+ [cytosol] + H2O [cytosol] → ADP [cytosol] + Cu2+ [periplasm] + H+ [cytosol] + phosphate [cytosol] | several | - | - | -
L-cysteine diffusion extracellular to periplasm | L-cysteine [extracellular space] ⇌ L-cysteine [periplasm] | several | - | - | -
L-cysteine reversible transport via proton symport, periplasmatic | L-cysteine [periplasm] + H+ [periplasm] ⇌ L-cysteine [cytosol] + H+ [cytosol] | several | - | - | -
Clonazepam diffusion extracellular to periplasm | Clonazepam [extracellular space] ⇌ Clonazepam [periplasm] | several | - | - | -
Clonazepam transport, reversible, hypothetical reaction, periplasmatic | Clonazepam [periplasm] ⇌ Clonazepam [cytosol] | several | - | - | -
1,4-Dihydroxy-2-naphthoate diffusion extracellular to periplasm | 1,4-Dihydroxy-2-naphthoate [extracellular space] ⇌ 1,4-Dihydroxy-2-naphthoate [periplasm] | several | - | - | -
Transport of 1,4-Dihydroxy-2-naphthoate, hypothetical reaction, periplasmatic | 1,4-Dihydroxy-2-naphthoate [periplasm] ⇌ 1,4-Dihydroxy-2-naphthoate [cytosol] | several | - | - | -
2-deoxy-D-ribose diffusion extracellular to periplasm | 2-deoxy-D-ribose [extracellular space] ⇌ 2-deoxy-D-ribose [periplasm] | several | - | - | -
Deoxyribose transport via ABC system, periplasmatic | ATP [cytosol] + 2-deoxy-D-ribose [periplasm] + H2O [cytosol] → ADP [cytosol] + 2-deoxy-D-ribose [cytosol] + H+ [cytosol] + phosphate [cytosol] | several | - | - | -
etha[c] diffusion extracellular to periplasm | Ethanolamine [extracellular space] ⇌ Ethanolamine [periplasm] | several | - | - | -
Ethanolamine transport in via proton symport, periplasmatic | Ethanolamine [periplasm] + H+ [periplasm] → Ethanolamine [cytosol] + H+ [cytosol] | several | - | - | -
Fe2+ diffusion extracellular to periplasm | Fe2+ [extracellular space] ⇌ Fe2+ [periplasm] | several | - | - | -
iron (II) transport via ABC system, periplasmatic | ATP [cytosol] + Fe2+ [periplasm] + H2O [cytosol] → ADP [cytosol] + Fe2+ [cytosol] + H+ [cytosol] + phosphate [cytosol] | several | - | - | -
Fe3+ diffusion extracellular to periplasm | Fe3+ [extracellular space] ⇌ Fe3+ [periplasm] | several | - | - | -
iron (III) transport via ABC system, periplasmatic | ATP [cytosol] + Fe3+ [periplasm] + H2O [cytosol] → ADP [cytosol] + Fe3+ [cytosol] + H+ [cytosol] + phosphate [cytosol] | several | 3.6.3.30 | - | -
Folate diffusion extracellular to periplasm | Folate [extracellular space] ⇌ Folate [periplasm] | several | - | - | -
Folate transport via ECF transporter, periplasmatic | ATP [cytosol] + Folate [periplasm] + H2O [cytosol] → ADP [cytosol] + Folate [cytosol] + H+ [cytosol] + phosphate [cytosol] | several | - | - | -
Formate diffusion extracellular to periplasm | Formate [extracellular space] ⇌ Formate [periplasm] | several | - | - | -
formate transport via diffusion, periplasmatic | Formate [periplasm] ⇌ Formate [cytosol] | several | - | - | -
D-Fructose diffusion extracellular to periplasm | D-Fructose [extracellular space] ⇌ D-Fructose [periplasm] | several | - | - | -
D-fructose transport via PEP:Pyr PTS, periplasmatic | D-Fructose [periplasm] + Phosphoenolpyruvate [cytosol] → D-Fructose 1-phosphate [cytosol] + Pyruvate [cytosol] | several | - | - | -
galactitol diffusion extracellular to periplasm | galactitol [extracellular space] ⇌ galactitol [periplasm] | several | - | - | -
Galactitol transport via PEP:Pyr PTS, periplasmatic | galactitol [periplasm] + Phosphoenolpyruvate [cytosol] → Galactitol 1-phosphate [cytosol] + Pyruvate [cytosol] | several | - | - | -
D-Galactose diffusion extracellular to periplasm | D-Galactose [extracellular space] ⇌ D-Galactose [periplasm] | several | - | - | -
D-galactose transport via ABC system, periplasmatic | ATP [cytosol] + D-Galactose [periplasm] + H2O [cytosol] → ADP [cytosol] + D-Galactose [cytosol] + H+ [cytosol] + phosphate [cytosol] | several | 3.6.3.17 | - | -
D-Glucosamine diffusion extracellular to periplasm | D-Glucosamine [extracellular space] ⇌ D-Glucosamine [periplasm] | several | - | - | -
D-glucosamine transport via PEP:Pyr PTS, periplasmatic | D-Glucosamine [periplasm] + Phosphoenolpyruvate [cytosol] → D-Glucosamine 6-phosphate [cytosol] + Pyruvate [cytosol] | several | - | - | -
glycolaldehyde diffusion extracellular to periplasm | glycolaldehyde [extracellular space] ⇌ glycolaldehyde [periplasm] | several | - | - | -
Glycoaldehydye reversible transport, periplasmatic | glycolaldehyde [periplasm] ⇌ glycolaldehyde [cytosol] | several | - | - | -
D-glucose diffusion extracellular to periplasm | D-glucose [extracellular space] ⇌ D-glucose [periplasm] | several | - | - | -
D-glucose transport via PEP:Pyr PTS, periplasmatic | D-glucose [periplasm] + Phosphoenolpyruvate [cytosol] → D-Glucose 6-phosphate [cytosol] + Pyruvate [cytosol] | several | - | - | -
L-glutamine diffusion extracellular to periplasm | L-glutamine [extracellular space] ⇌ L-glutamine [periplasm] | several | - | - | -
L-glutamine reversible transport via proton symport, periplasmatic | L-glutamine [periplasm] + H+ [periplasm] ⇌ L-glutamine [cytosol] + H+ [cytosol] | several | - | - | -
Transport of L-Glutamine  via Sodium Symport, Reversible, periplasmatic | L-glutamine [periplasm] + Sodium [periplasm] → L-glutamine [cytosol] + Sodium [cytosol] | several | - | - | -
Glutarate diffusion extracellular to periplasm | Glutarate [extracellular space] ⇌ Glutarate [periplasm] | several | - | - | -
Glutarate transport via proton symport, reversible, periplasmatic | Glutarate [periplasm] + H+ [periplasm] ⇌ Glutarate [cytosol] + H+ [cytosol] | several | - | - | -
L-glutamate diffusion extracellular to periplasm | L-glutamate [extracellular space] ⇌ L-glutamate [periplasm] | several | - | - | -
L-glutamate transport in via proton symport, periplasmatic | L-glutamate [periplasm] + H+ [periplasm] → L-glutamate [cytosol] + H+ [cytosol] | several | - | - | -
Major Facilitator (Mfs) Tcdb:2.A.18.6.3, periplasmatic | L-glutamate [periplasm] + Sodium [periplasm] → L-glutamate [cytosol] + Sodium [cytosol] | several | - | - | -
Glycyl-L-asparagine diffusion extracellular to periplasm | Glycyl-L-asparagine [extracellular space] ⇌ Glycyl-L-asparagine [periplasm] | several | - | - | -
Glycyl-L-asparagine transport via ABC system, periplasmatic | ATP [cytosol] + Glycyl-L-asparagine [periplasm] + H2O [cytosol] → ADP [cytosol] + Glycyl-L-asparagine [cytosol] + H+ [cytosol] + phosphate [cytosol] | several | - | - | -
Glycyl-L-aspartate diffusion extracellular to periplasm | Glycyl-L-aspartate [extracellular space] ⇌ Glycyl-L-aspartate [periplasm] | several | - | - | -
Glycyl-L-aspartate transport via ABC system, periplasmatic | ATP [cytosol] + Glycyl-L-aspartate [periplasm] + H2O [cytosol] → ADP [cytosol] + Glycyl-L-aspartate [cytosol] + H+ [cytosol] + phosphate [cytosol] | several | - | - | -
Gly-Cys diffusion extracellular to periplasm | Gly-Cys [extracellular space] ⇌ Gly-Cys [periplasm] | several | - | - | -
Gly-Cys ABC transporter, periplasmatic | ATP [cytosol] + Gly-Cys [periplasm] + H2O [cytosol] → ADP [cytosol] + Gly-Cys [cytosol] + H+ [cytosol] + phosphate [cytosol] | several | - | - | -
Glycerol diffusion extracellular to periplasm | Glycerol [extracellular space] ⇌ Glycerol [periplasm] | several | - | - | -
Glycerol Transport via Channel, periplasmatic | Glycerol [cytosol] ⇌ Glycerol [periplasm] | several | - | - | -
Glycyl-L-glutamine diffusion extracellular to periplasm | Glycyl-L-glutamine [extracellular space] ⇌ Glycyl-L-glutamine [periplasm] | several | - | - | -
Glycyl-L-glutamine transport via ABC system, periplasmatic | ATP [cytosol] + Glycyl-L-glutamine [periplasm] + H2O [cytosol] → ADP [cytosol] + Glycyl-L-glutamine [cytosol] + H+ [cytosol] + phosphate [cytosol] | several | - | - | -
Glycyl-L-glutamate diffusion extracellular to periplasm | Glycyl-L-glutamate [extracellular space] ⇌ Glycyl-L-glutamate [periplasm] | several | - | - | -
Glycyl-L-glutamate transport via ABC system, periplasmatic | ATP [cytosol] + Glycyl-L-glutamate [periplasm] + H2O [cytosol] → ADP [cytosol] + Glycyl-L-glutamate [cytosol] + H+ [cytosol] + phosphate [cytosol] | several | - | - | -
Glycylleucine diffusion extracellular to periplasm | Glycylleucine [extracellular space] ⇌ Glycylleucine [periplasm] | several | - | - | -
Transport of Glycylleucine by the Apical Pept1 Amino Acid Transporters, periplasmatic | Glycylleucine [periplasm] + H+ [periplasm] → Glycylleucine [cytosol] + H+ [cytosol] | several | - | - | -
Glycyl-L-methionine diffusion extracellular to periplasm | Glycyl-L-methionine [extracellular space] ⇌ Glycyl-L-methionine [periplasm] | several | - | - | -
Glycyl-L-methionine transport via ABC system, periplasmatic | ATP [cytosol] + Glycyl-L-methionine [periplasm] + H2O [cytosol] → ADP [cytosol] + Glycyl-L-methionine [cytosol] + H+ [cytosol] + phosphate [cytosol] | several | - | - | -
Glycylphenylalanine diffusion extracellular to periplasm | Glycylphenylalanine [extracellular space] ⇌ Glycylphenylalanine [periplasm] | several | - | - | -
Glycyl-L-phenylalanine transport via ABC system, periplasmatic | ATP [cytosol] + Glycylphenylalanine [periplasm] + H2O [cytosol] → ADP [cytosol] + Glycylphenylalanine [cytosol] + H+ [cytosol] + phosphate [cytosol] | several | - | - | -

Subsystem: Transport, periplasmatic